# O-Antigen nucleotide sugar biosynthesis - Clostridioides difficile 630Derm
KEGG pathway pdf00541
Organism: Clostridioides difficile 630Derm (Prokaryotes > Bacteria > Clostridia > Clostridioides)
Derived from the reference map by orthology, which does not show that the pathway is active here.
Class: Metabolism > Glycan biosynthesis and metabolism

The O-antigen is a repetitive glycan polymer with a repeat unit of two to six sugar residues, and comprises the outermost and immunogenic domain of the lipopolysaccharide (map00540). Most of the sugar residues are derived from nucleotide sugars and the genes for their biosynthesis seem to be well conserved among Gram-negative bacterial species. They include UDP-sugars synthesized from Glc-1P via UDP-Glc or from GlcNAc-1P via UDP-GlcNAc, GDP-sugars synthesized from Fru-6P via GDP-Man, and dTDP-sugars and CDP-sugars synthesized from Glc-1P via dTDP-Glc and CDP-Glc, respectively. CMP-sugars are also synthesized from UDP-GlcNAc. The O-antigen nucleotide sugar biosynthesis genes often form gene clusters with glycosyltransferase genes and other processing genes such as for translocation and polymerization.

[Reactions]
- UDP-glucose => UDP-glucuronate. UDP-glucose + H2O + 2 NAD+ <=> UDP-glucuronate + 2 NADH + 2 H+ (R00286, EC 1.1.1.22). Catalysed by UDPglucose 6-dehydrogenase: rkpK (CD630DERM_27710).
- UDP-N-acetyl-alpha-D-glucosamine <=> UDP-N-acetyl-D-mannosamine (R00420, EC 5.1.3.14). Catalysed by UDP-N-acetylglucosamine 2-epimerase (non-hydrolysing): mnaA (CD630DERM_10330).
- D-Mannose 1-phosphate <=> GDP-mannose. GTP + D-Mannose 1-phosphate <=> Diphosphate + GDP-mannose (R00885, EC 2.7.7.13). Catalysed by mannose-1-phosphate guanylyltransferase: manC (CD630DERM_27790).
- D-Glucose 1-phosphate <=> UDP-glucose. UTP + D-Glucose 1-phosphate <=> Diphosphate + UDP-glucose (R00289, EC 2.7.7.9). Catalysed by UTP--glucose-1-phosphate uridylyltransferase: gtaB1 (CD630DERM_34880), gtaB (CD630DERM_27150).
- N-Acetyl-alpha-D-glucosamine 1-phosphate => UDP-N-acetyl-alpha-D-glucosamine. UTP + N-Acetyl-alpha-D-glucosamine 1-phosphate <=> Diphosphate + UDP-N-acetyl-alpha-D-glucosamine (R00416, EC 2.7.7.23). Catalysed by bifunctional UDP-N-acetylglucosamine pyrophosphorylase / glucosamine-1-phosphate N-acetyltransferase: glmU (CD630DERM_35150).

[Other genes on the map]
- galE (CD630DERM_27140): UDP-glucose 4-epimerase [K01784; EC 5.1.3.2]
- pmi (CD630DERM_24910): Mannose-6-phosphate isomerase (Phosphomannoseisomerase) (PMI) (Phosphohexomutase) [K01809; EC 5.3.1.8]

[Compounds on the reference map, across all species]
UDP-glucose; UDP-N-acetyl-alpha-D-glucosamine; UDP-alpha-D-galactose; D-Fructose 6-phosphate; GDP-mannose; D-Glucose 1-phosphate; CMP-N-acetylneuraminate; UDP-glucuronate; UDP-N-acetyl-D-galactosamine; N-Acetylneuraminate; D-Mannose 6-phosphate; GDP-L-fucose; CDP-glucose; UDP-D-galacturonate; D-Mannose 1-phosphate; N-Acetyl-D-mannosamine; dTDP-4-dehydro-beta-L-rhamnose; dTDP-glucose; UDP-N-acetyl-D-mannosamine; CDP-4-dehydro-6-deoxy-D-glucose; GDP-4-dehydro-6-deoxy-D-mannose; CDP-abequose; UDP-L-iduronate; GDP-6-deoxy-D-talose; GDP-6-deoxy-D-mannose; dTDP-6-deoxy-beta-L-talose; dTDP-L-rhamnose; CDP-3,6-dideoxy-D-glucose; CDP-3,6-dideoxy-D-mannose; UDP-alpha-D-galactofuranose; dTDP-4-amino-4,6-dideoxy-D-glucose; CDP-4-dehydro-3,6-dideoxy-D-glucose; dTDP-4-amino-4,6-dideoxy-D-galactose; N-Acetyl-alpha-D-glucosamine 1-phosphate; UDP-N-acetyl-2-amino-2-deoxy-D-glucuronate; UDP-2-acetamido-4-dehydro-2,6-dideoxyglucose; UDP-2-acetamido-4-amino-2,4,6-trideoxy-alpha-D-glucose; dTDP-4-acetamido-4,6-dideoxy-D-glucose; UDP-N-acetyl-D-mannosaminouronate; dTDP-D-fucose; dTDP-4-oxo-6-deoxy-D-glucose; dTDP-3-oxo-6-deoxy-D-glucose; dTDP-3-amino-3,6-dideoxy-D-glucose; UDP-N-acetyl-D-galactosaminuronic acid; CDP-4-dehydro-3,6-dideoxy-D-glucose epimer; CDP-ascarylose; UDP-2,3-diacetamido-2,3-dideoxy-alpha-D-glucuronate; UDP-2,3-diacetamido-2,3-dideoxy-alpha-D-mannuronate; UDP-2-acetamido-2,6-dideoxy-beta-L-arabino-hexos-4-ulose; dTDP-3-amino-3,6-dideoxy-alpha-D-galactopyranose; dTDP-3-dehydro-6-deoxy-alpha-D-galactopyranose; UDP-4-amino-4,6-dideoxy-N-acetyl-beta-L-altrosamine; UDP-2,4-bis(acetamido)-2,4,6-trideoxy-beta-L-altropyranose; 2,4-Bis(acetamido)-2,4,6-trideoxy-beta-L-altropyranose; Pseudaminic acid; CMP-pseudaminic acid; dTDP-3-acetamido-3,6-dideoxy-alpha-D-galactopyranose; UDP-2-acetamido-3-amino-2,3-dideoxy-alpha-D-glucuronate; UDP-2-acetamido-2-deoxy-alpha-D-ribo-hex-3-uluronate; dTDP-4-acetamido-4,6-dideoxy-alpha-D-galactose; GDP-4-dehydro-3,6-dideoxy-alpha-D-mannose; GDP-beta-L-colitose; GDP-4-amino-4,6-dideoxy-alpha-D-mannose; GDP-4-acetamido-4,6-dideoxy-alpha-D-mannose; dTDP-alpha-D-fucofuranose; UDP-2-acetamido-2,6-dideoxy-beta-L-talose; UDP-2-acetamido-2,6-dideoxy-beta-L-lyxo-4-hexulose; UDP-N-acetyl-beta-L-fucosamine; UDP-2-acetamido-2-deoxy-alpha-D-galacturonamide; UDP-2,3-dideoxy-2-acetamido-3-acetamidino-alpha-D-mannuronic acid; UDP-2-acetamido-4-(D-alanylamino)-2,4,6-trideoxy-alpha-D-glucopyranose; UDP-2-acetamido-4-(D-alanylamino)-2,4,6-trideoxy-alpha-D-mannopyranose; 2-Acetamido-4-(D-alanylamino)-2,4,6-trideoxy-D-mannopyranose; 5-N-Acetyl-7-N-(D-alanyl)-legionaminic acid; CMP-5-N-acetyl-7-N-(D-alanyl)-legionaminic acid; UDP-2,4-diacetamido-2,4,6-trideoxy-beta-L-idose; UDP-2,4-diacetamido-2,4,6-trideoxy-beta-L-gulose; 2,4-Diacetamido-2,4,6-trideoxy-beta-L-gulose; 5,7-Diacetamido-3,5,7,9-tetradeoxy-L-glycero-D-galacto-non-2-ulosonic acid; CMP-5,7-diacetamido-3,5,7,9-tetradeoxy-L-glycero-D-galacto-non-2-ulosonic acid; dTDP-3-acetamido-3,6-dideoxy-alpha-D-glucose; UDP-2-acetamido-2,6-dideoxy-beta-L-mannose; UDP-2-acetamido-2,6-dideoxy-beta-L-glucose; UDP-2-acetamido-2,6-dideoxy-alpha-D-galactose; UDP-2-acetamido-2,6-dideoxy-alpha-D-glucose; UDP-2,6-dideoxy-2-acetamidino-beta-L-galactose; UDP-4-amino-4,6-dideoxy-N-acetyl-beta-L-idosamine; GDP-N-formyl-alpha-D-perosamine; UDP-2-acetamido-4-amino-2,4,6-trideoxy-D-galactose; UDP-2-acetamido-2-deoxy-L-altruronic acid

[Related pathways]
- Amino sugar and nucleotide sugar metabolism
